One subsystem of AGORA2 Streptococcus mitis bv 2 str F0392, a genome-scale metabolic model of Streptococcus mitis bv 2 str F0392, version 2.01: 8 reactions and 12 genes.

reaction | equation | compartment | EC | gene rule | PMID
2-Hydroxybutyrate:NAD+ Oxidoreductase | 2-Hydroxybutyrate + NAD+ <=> 2-Oxobutanoate + H+ + NADH | cytosol | 1.1.1.27 | WP_000204720.1 or HMPREF9178_RS04445 | -
2-Oxobutanoate formate lyase | 2-Oxobutanoate + CoA => Formate + Propanoyl-CoA | cytosol | 2.3.1.54 | HMPREF9178_RS07030 | -
Phosphate acetyltransferase | phosphate + Propanoyl-CoA => CoA + Propanoyl phosphate | cytosol | 2.3.1.8 | WP_000451594.1 or HMPREF9178_RS03990 | -
Propionate kinase | ADP + Propanoyl phosphate <=> ATP + Propionate | cytosol | 2.7.2.1 | HMPREF9178_RS07415 or WP_000167801.1 | -
S 2 Methyl 3 oxopropanoyl CoA pyruvate carboxyltransferase | (S)-methylmalonyl-CoA(5-) + Pyruvate <=> Oxaloacetate + Propanoyl-CoA | cytosol | - | WP_001293858.1 or HMPREF9178_RS11630 | -
Malonyl CoA pyruvate carboxytransferase | Malonyl-CoA + Pyruvate <=> Acetyl-CoA + Oxaloacetate | cytosol | - | HMPREF9178_RS11630 or WP_001293858.1 | -
ATP:branched-chain-fatty-acid 1-phosphotransferase | ATP + H+ + Isobutyrate, 2-Methylpropanoate <=> 2-Methylpropanoyl phosphate + ADP | cytosol | - | WP_000869646.1 | -
3-Oxopropanoate:NADP+ oxidoreductase (decarboxylating, CoA-acetylating) | CoA + 3-oxopropanoate + NADP+ <=> H+ + Malonyl-CoA + NADPH | cytosol | - | WP_000542466.1 or HMPREF9178_RS03300 | -

Genes: WP_000204720.1, HMPREF9178_RS04445, WP_000869646.1, HMPREF9178_RS11630, WP_001293858.1, WP_000542466.1, HMPREF9178_RS03300, HMPREF9178_RS07030, HMPREF9178_RS07415, WP_000167801.1, WP_000451594.1, HMPREF9178_RS03990

Subsystem: Propanoate metabolism